C_symbiosum (DriesClose/Validation-PaRMMoSaHN): incomplete reductive TCA cycle
Organism: an organism or community that the file does not name
5 reactions.

1. Succinate:CoA ligase (ADP-forming) (rxn00285_c0), EC 6.2.1.5
   ATP + CoA + Succinate <-> Phosphate + ADP + Succinyl-CoA  (cytosol)

2. Itaconate:CoA ligase (ADP-forming) (rxn01731_c0), EC 6.2.1.5
   H+ + ATP + CoA + Itaconate <-> Phosphate + ADP + Itaconyl-CoA  (cytosol)

3. pyruvate ferredoxin oxidoreductase (rxn05938_c0), EC 1.2.7.1, 1.2.7.2
   H+ + CO2 + Acetyl-CoA + 2 Reducedferredoxin <-> Pyruvate + CoA + 2 Oxidizedferredoxin  (cytosol)

4. PDH2 (rxn10951_c0), EC 1.2.7.1, 1.2.7.2
   2 H+ + Pyruvate + FMN + CoA -> CO2 + Acetyl-CoA + FMNH2  (cytosol)

5. 2-oxobutanoate:ferredoxin 2-oxidoreductase (CoA-propionylating) (rxn05940_c0), EC 1.2.7.1, 1.2.7.2
   CoA + 2-Oxobutyrate + 2 Oxidizedferredoxin -> H+ + CO2 + Propionyl-CoA + 2 Reducedferredoxin  (cytosol)